One subsystem of AGORA 1.03 Sutterella wadsworthensis 3_1_45B, a genome-scale metabolic model of Sutterella wadsworthensis 3_1_45B: 3 reactions and 1 gene.

- Water + 1D-myo-inositol 1-phosphate(2-) → myo-inositol + hydrogenphosphate in the cytosol. Myo-Inositol 1-Phosphatase (EC 3.1.3.25), encoded by 742821.3.peg.1272.
- Water + 1D-myo-inositol 3-phosphate(2-) → myo-inositol + hydrogenphosphate in the cytosol. Myo-Inositol 3-Phosphatase (EC 3.1.3.25), encoded by 742821.3.peg.1272.
- Water + 1D-myo-inositol 4-phosphate(2-) → myo-inositol + hydrogenphosphate in the cytosol. Myo-Inositol 4-Phosphatase (EC 3.1.3.25), encoded by 742821.3.peg.1272.

Subsystem: Inositol phosphate metabolism